Glutathione metabolism in Lactobacillus helveticus CNRZ32
Subsystem of Lactobacillus helveticus CNRZ32 (Tjmoutinho/Lactobacillus), a genome-scale metabolic model of Lactobacillus helveticus CNRZ32. It holds 3 reactions and 3 genes.
The model file names no subsystems; reactions are grouped by the subsystem or pathway that their identifiers have in BiGG, VMH, KEGG or MetaCyc, so a group may be only a fragment of its pathway.

reaction | equation | compartment | EC | gene rule | PMID
L-cysteinylglycine dipeptidase | H2O + Cys-Gly ⇌ Glycine + L-Cysteine | cytosol | 3.4.11.1, 3.4.11.2, 3.4.11.23 | 326425_._4_._peg_._755 or 326425_._4_._peg_._1744 | -
glutathione gamma-glutamylaminopeptidase | L-Glutamate + Cys-Gly → H2O + GSH | cytosol | 2.3.2.2, 3.4.19.13 | - | -
Thiosulfate:thiol sulfurtransferase | 2 GSH + H2S2O3 ⇌ H+ + Sulfite + Oxidized glutathione + H2S | cytosol | 2.8.1.3 | 326425_._4_._peg_._1081 | -